One subsystem of AGORA2 Helicobacter pylori OK113, a genome-scale metabolic model of Helicobacter pylori OK113, version 2.01: 4 reactions and 2 genes.
Reactions are grouped by the subsystem they have in other AGORA2 strains.

reaction | equation | compartment | EC | gene rule | PMID
GTP:alpha-D-glucose-1-phosphate guanylyltransferase | D-Glucose 1-phosphate + GTP + H+ => GDP-glucose + Diphosphate | cytoplasm | - | HPOK113_RS01250 | -
Glucose-1-Phosphate Thymidylyltransferase | dTTP + D-Glucose 1-phosphate + H+ => dTDP-glucose(2-) + Diphosphate | cytoplasm | 2.7.7.24 | - | -
DTDPglucose 4, 6-Dehydratase | dTDP-glucose(2-) => dTDP-4-dehydro-6-deoxy-alpha-D-glucose(2-) + H2O | cytoplasm | 4.2.1.46 | - | -
UDP-4-amino-4-deoxy-L-arabinose--oxoglutarate aminotransferase | L-glutamate + UDP-4-ketopentose <=> 2-Oxoglutarate + UDP-4-amino-4-deoxy-L-arabinose | cytoplasm | - | WP_015428115.1 | -

Genes: HPOK113_RS01250, WP_015428115.1

Subsystem: Nucleotide sugar metabolism